Faecalibacterium_prausnitzii (ChildrenGutMicrobialGEMs): Glycolysis / Gluconeogenesis
Organism: Faecalibacterium prausnitzii
16 reactions.

1. 2-Phospho-D-glycerate hydro-lyase (rxn00459), EC 4.2.1.11
   2-Phospho-D-glycerate <=> H2O + Phosphoenolpyruvate  (cytosol)
   KEGG R00658

2. ATP:pyruvate O2-phosphotransferase (rxn00148), EC 2.7.1.40
   ATP + Pyruvate <=> ADP + Phosphoenolpyruvate  (cytosol)
   KEGG R00200

3. Arbutin 6-phosphate glucohydrolase (rxn03481), EC 3.2.1.86
   H2O + Arbutin-6P => beta-D-Glucose 6-phosphate + Quinol  (cytosol)
   KEGG R05133

4. beta-D-Glucose 6-phosphate ketol-isomerase (rxn02380), EC 5.3.1.9
   beta-D-Glucose 6-phosphate <=> D-fructose-6-phosphate  (cytosol)
   KEGG R03321

5. ATP:D-glucose 6-phosphotransferase (rxn01169), EC 2.7.1.1
   ATP + beta-D-Glucose <=> ADP + beta-D-Glucose 6-phosphate  (cytosol)
   KEGG R01600

6. alpha-D-Glucose 6-phosphate ketol-isomerase (rxn01977), EC 5.1.3.15
   D-glucose-6-phosphate <=> beta-D-Glucose 6-phosphate  (cytosol)
   KEGG R02739

7. alpha-D-Glucose 1-epimerase (rxn01171), EC 5.1.3.3
   D-Glucose <=> beta-D-Glucose  (cytosol)
   KEGG R01602

8. (S)-Lactate:NAD+ oxidoreductase (rxn00499), EC 1.1.1.27
   NAD + L-Lactate <=> H+ + NADH + Pyruvate  (cytosol)
   KEGG R00703

9. pyruvate:thiamin diphosphate acetaldehydetransferase (rxn00011), EC 1.2.4.1
   H+ + Pyruvate + TPP => CO2 + 2-Hydroxyethyl-ThPP  (cytosol)
   KEGG R00014

10. Salicin 6-phosphate glucohydrolase (rxn03482), EC 3.2.1.86
   H2O + Salicin-6P => beta-D-Glucose 6-phosphate + Saligenin  (cytosol)
   KEGG R05134

11. 2-Phospho-D-glycerate 2,3-phosphomutase (rxn01106), EC 5.4.2.1
   2-Phospho-D-glycerate <=> 3-Phosphoglycerate  (cytosol)
   KEGG R01518

12. ATP:3-phospho-D-glycerate 1-phosphotransferase (rxn01100), EC 2.7.2.3
   H+ + ATP + 3-Phosphoglycerate <=> ADP + 1,3-Bisphospho-D-glycerate  (cytosol)
   KEGG R01512

13. D-Glyceraldehyde-3-phosphate:NAD+ oxidoreductase(phosphorylating) (rxn00781), EC 1.2.1.12
   NAD + Phosphate + Glyceraldehyde3-phosphate <=> NADH + 1,3-Bisphospho-D-glycerate  (cytosol)
   KEGG R01061

14. D-glyceraldehyde-3-phosphate:ferredoxin oxidoreductase (rxn07191), EC 1.2.7.5
   3 H+ + 3-Phosphoglycerate + 2 Reducedferredoxin => H2O + Glyceraldehyde3-phosphate + 2 Oxidizedferredoxin  (cytosol)
   Genes: unknown gene
   KEGG R07159

15. D-Glyceraldehyde-3-phosphate ketol-isomerase (rxn00747), EC 5.3.1.1
   Glyceraldehyde3-phosphate <=> Glycerone-phosphate  (cytosol)
   KEGG R01015

16. ATP:oxaloacetate carboxy-lyase (transphosphorylating) (rxn00247), EC 4.1.1.49
   H+ + ATP + Oxaloacetate => ADP + CO2 + Phosphoenolpyruvate  (cytosol)
   KEGG R00341